One subsystem of Saccharomyces cerevisiae S288c (tkn-tub/bioelectrodynamics), a genome-scale metabolic model of Saccharomyces cerevisiae S288C: 184 reactions.
The model file names no subsystems; reactions are grouped by the subsystem or pathway that their identifiers have in BiGG, VMH, KEGG or MetaCyc, so a group may be only a fragment of its pathway.

reaction | equation | compartment | EC | gene rule | PMID
adenylate kinase | AMP + ATP ⇌ 2 ADP | AUXOS | - | - | -
adenylate kinase | AMP + ATP ⇌ 2 ADP | PROTS | - | - | -
adentylate kinase GTP | AMP + GTP ⇌ ADP + GDP | AUXOS | - | - | -
adentylate kinase GTP | AMP + GTP ⇌ ADP + GDP | PROTS | - | - | -
adentylate kinase ITP | AMP + ITP ⇌ ADP + IDP | AUXOS | - | - | -
adentylate kinase ITP | AMP + ITP ⇌ ADP + IDP | PROTS | - | - | -
adentylate kinase ITP mitochondrial | AMP + ITP ⇌ ADP + IDP | AUXOS | - | - | -
adentylate kinase ITP mitochondrial | AMP + ITP ⇌ ADP + IDP | PROTS | - | - | -
adenylate cyclase | ATP → cAMP + Diphosphate | AUXOS | - | - | -
3 5 cyclic nucleotide phosphodiesterase | cAMP + H2O → AMP + H | AUXOS | - | - | -
adenylate cyclase | ATP → cAMP + Diphosphate | PROTS | - | - | -
3 5 cyclic nucleotide phosphodiesterase | cAMP + H2O → AMP + H | PROTS | - | - | -
AMP nucleosidase | AMP + H2O → Adenine + alpha D Ribose 5 phosphate | AUXOS | - | - | -
adenine deaminase | Adenine + H + H2O → Hypoxanthine + Ammonium | AUXOS | - | - | -
hypoxanthine phosphoribosyltransferase Hypoxanthine | Hypoxanthine + 5 Phospho alpha D ribose 1 diphosphate → IMP + Diphosphate | AUXOS | - | - | -
5 nucleotidase IMP | H2O + IMP → Inosine + Phosphate | AUXOS | - | - | -
insosine kinase | ATP + Inosine → ADP + H + IMP | AUXOS | - | - | -
purine nucleoside phosphorylase Inosine | Inosine + Phosphate ⇌ Hypoxanthine + alpha D Ribose 1 phosphate | AUXOS | - | - | -
purine nucleoside phosphorylase Deoxyinosine | Deoxyinosine + Phosphate ⇌ 2 Deoxy D ribose 1 phosphate + Hypoxanthine | AUXOS | - | - | -
deoxyuridine phosphorylase | Deoxyuridine + Phosphate ⇌ 2 Deoxy D ribose 1 phosphate + Uracil | AUXOS | - | - | -
purine nucleoside phosphorylase Deoxyadenosine | Deoxyadenosine + Phosphate ⇌ 2 Deoxy D ribose 1 phosphate + Adenine | AUXOS | - | - | -
purine nucleoside phosphorylase Deoxyguanosine | Deoxyguanosine + Phosphate ⇌ 2 Deoxy D ribose 1 phosphate + Guanine | AUXOS | - | - | -
thymidine phosphorylase | Phosphate + Thymidine ⇌ 2 Deoxy D ribose 1 phosphate + Thymine | AUXOS | - | - | -
guanine deaminase | Guanine + H + H2O → Ammonium + Xanthine | AUXOS | - | - | -
purine nucleoside phosphorylase Xanthosine | Phosphate + Xanthosine ⇌ alpha D Ribose 1 phosphate + Xanthine | AUXOS | - | - | -
purine nucleoside phosphorylase Adenosine | Adenosine + Phosphate ⇌ Adenine + alpha D Ribose 1 phosphate | AUXOS | - | - | -
adenine phosphoribosyltransferase | Adenine + 5 Phospho alpha D ribose 1 diphosphate → AMP + Diphosphate | AUXOS | - | - | -
purine nucleoside phosphorylase Guanosine | Guanosine + Phosphate ⇌ Guanine + alpha D Ribose 1 phosphate | AUXOS | - | - | -
guanine phosphoribosyltransferase | Guanine + 5 Phospho alpha D ribose 1 diphosphate → GMP + Diphosphate | AUXOS | - | - | -
guanylate kinase GMPATP | ATP + GMP ⇌ ADP + GDP | AUXOS | - | - | -
5 nucleotidase GMP | GMP + H2O → Guanosine + Phosphate | AUXOS | - | - | -
guanosine kinase | ATP + Guanosine → ADP + GMP + H | AUXOS | - | - | -
pyrimidine nucleoside phosphorylase uracil | Phosphate + Uridine ⇌ alpha D Ribose 1 phosphate + Uracil | AUXOS | - | - | -
uracil phosphoribosyltransferase | 5 Phospho alpha D ribose 1 diphosphate + Uracil → Diphosphate + UMP | AUXOS | - | - | -
5 nucleotidase UMP | H2O + UMP → Phosphate + Uridine | AUXOS | - | - | -
uridine kinase ATPUridine | ATP + Uridine → ADP + H + UMP | AUXOS | - | - | -
UMP kinase | ATP + UMP ⇌ ADP + UDP | AUXOS | - | - | -
uridine kinase GTPUridine | GTP + Uridine → GDP + H + UMP | AUXOS | - | - | -
xanthine phosphoribosyltransferase | 5 Phospho alpha D ribose 1 diphosphate + Xanthine → Diphosphate + Xanthosine 5 phosphate | AUXOS | - | - | -
5 nucleotidase XMP | H2O + Xanthosine 5 phosphate → Phosphate + Xanthosine | AUXOS | - | - | -
AMP nucleosidase | AMP + H2O → Adenine + alpha D Ribose 5 phosphate | PROTS | - | - | -
adenine deaminase | Adenine + H + H2O → Hypoxanthine + Ammonium | PROTS | - | - | -
hypoxanthine phosphoribosyltransferase Hypoxanthine | Hypoxanthine + 5 Phospho alpha D ribose 1 diphosphate → IMP + Diphosphate | PROTS | - | - | -
5 nucleotidase IMP | H2O + IMP → Inosine + Phosphate | PROTS | - | - | -
insosine kinase | ATP + Inosine → ADP + H + IMP | PROTS | - | - | -
purine nucleoside phosphorylase Inosine | Inosine + Phosphate ⇌ Hypoxanthine + alpha D Ribose 1 phosphate | PROTS | - | - | -
purine nucleoside phosphorylase Deoxyinosine | Deoxyinosine + Phosphate ⇌ 2 Deoxy D ribose 1 phosphate + Hypoxanthine | PROTS | - | - | -
deoxyuridine phosphorylase | Deoxyuridine + Phosphate ⇌ 2 Deoxy D ribose 1 phosphate + Uracil | PROTS | - | - | -
purine nucleoside phosphorylase Deoxyadenosine | Deoxyadenosine + Phosphate ⇌ 2 Deoxy D ribose 1 phosphate + Adenine | PROTS | - | - | -
purine nucleoside phosphorylase Deoxyguanosine | Deoxyguanosine + Phosphate ⇌ 2 Deoxy D ribose 1 phosphate + Guanine | PROTS | - | - | -
thymidine phosphorylase | Phosphate + Thymidine ⇌ 2 Deoxy D ribose 1 phosphate + Thymine | PROTS | - | - | -
guanine deaminase | Guanine + H + H2O → Ammonium + Xanthine | PROTS | - | - | -
purine nucleoside phosphorylase Xanthosine | Phosphate + Xanthosine ⇌ alpha D Ribose 1 phosphate + Xanthine | PROTS | - | - | -
purine nucleoside phosphorylase Adenosine | Adenosine + Phosphate ⇌ Adenine + alpha D Ribose 1 phosphate | PROTS | - | - | -
adenine phosphoribosyltransferase | Adenine + 5 Phospho alpha D ribose 1 diphosphate → AMP + Diphosphate | PROTS | - | - | -
purine nucleoside phosphorylase Guanosine | Guanosine + Phosphate ⇌ Guanine + alpha D Ribose 1 phosphate | PROTS | - | - | -
guanine phosphoribosyltransferase | Guanine + 5 Phospho alpha D ribose 1 diphosphate → GMP + Diphosphate | PROTS | - | - | -
guanylate kinase GMPATP | ATP + GMP ⇌ ADP + GDP | PROTS | - | - | -
5 nucleotidase GMP | GMP + H2O → Guanosine + Phosphate | PROTS | - | - | -
guanosine kinase | ATP + Guanosine → ADP + GMP + H | PROTS | - | - | -
pyrimidine nucleoside phosphorylase uracil | Phosphate + Uridine ⇌ alpha D Ribose 1 phosphate + Uracil | PROTS | - | - | -
uracil phosphoribosyltransferase | 5 Phospho alpha D ribose 1 diphosphate + Uracil → Diphosphate + UMP | PROTS | - | - | -
5 nucleotidase UMP | H2O + UMP → Phosphate + Uridine | PROTS | - | - | -
uridine kinase ATPUridine | ATP + Uridine → ADP + H + UMP | PROTS | - | - | -
UMP kinase | ATP + UMP ⇌ ADP + UDP | PROTS | - | - | -
uridine kinase GTPUridine | GTP + Uridine → GDP + H + UMP | PROTS | - | - | -
xanthine phosphoribosyltransferase | 5 Phospho alpha D ribose 1 diphosphate + Xanthine → Diphosphate + Xanthosine 5 phosphate | PROTS | - | - | -
5 nucleotidase XMP | H2O + Xanthosine 5 phosphate → Phosphate + Xanthosine | PROTS | - | - | -
ATP diphosphohydrolase | ATP + 2 H2O → AMP + 2 H + 2 Phosphate | AUXOS | - | - | -
ATP diphosphohydrolase | ATP + 2 H2O → AMP + 2 H + 2 Phosphate | PROTS | - | - | -
CMP nucleosidase | CMP + H2O → Cytosine + alpha D Ribose 5 phosphate | AUXOS | - | - | -
Cytosine deaminase | Cytosine + H + H2O → Ammonium + Uracil | AUXOS | - | - | -
CMP nucleosidase | CMP + H2O → Cytosine + alpha D Ribose 5 phosphate | PROTS | - | - | -
Cytosine deaminase | Cytosine + H + H2O → Ammonium + Uracil | PROTS | - | - | -
cytidylate kinase CMP | ATP + CMP ⇌ ADP + CDP | AUXOS | - | - | -
nucleoside diphosphate kinase ATPCDP | ATP + CDP ⇌ ADP + CTP | AUXOS | - | - | -
ribonucleoside triphosphate reductase CTP | CTP + Reduced thioredoxin → dCTP + H2O + Oxidized thioredoxin | AUXOS | - | - | -
dCTP deaminase | dCTP + H + H2O → dUTP + Ammonium | AUXOS | - | - | -
dUTP diphosphatase | dUTP + H2O → dUMP + H + Diphosphate | AUXOS | - | - | -
5 nucleotidase dUMP | dUMP + H2O → Deoxyuridine + Phosphate | AUXOS | - | - | -
deoxyuridine kinase ATPDeoxyuridine | ATP + Deoxyuridine → ADP + dUMP + H | AUXOS | - | - | -
thymidylate synthase | dUMP + 5 10 Methylenetetrahydrofolate → 7 8 Dihydrofolate + dTMP | AUXOS | - | - | -
dTMP kinase | ATP + dTMP ⇌ ADP + dTDP | AUXOS | - | - | -
nucleoside diphosphate kinase ATPdTDP | ATP + dTDP ⇌ ADP + dTTP | AUXOS | - | - | -
5 nucleotidase dTMP | dTMP + H2O → Phosphate + Thymidine | AUXOS | - | - | -
thymidine kinase ATPthymidine | ATP + Thymidine → ADP + dTMP + H | AUXOS | - | - | -
uridylate kinase dUMP | ATP + dUMP ⇌ ADP + dUDP | AUXOS | - | - | -
nucleoside diphosphate kinase ATPdUDP | ATP + dUDP ⇌ ADP + dUTP | AUXOS | - | - | -
nucleoside diphosphate kinase ATPdCDP | ATP + dCDP ⇌ ADP + dCTP | AUXOS | - | - | -
ribonucleoside diphosphate reductase CDP | CDP + Reduced thioredoxin → dCDP + H2O + Oxidized thioredoxin | AUXOS | - | - | -
cytidylate kinase dCMP | ATP + dCMP ⇌ ADP + dCDP | AUXOS | - | - | -
cytidylate kinase CMP | ATP + CMP ⇌ ADP + CDP | PROTS | - | - | -
nucleoside diphosphate kinase ATPCDP | ATP + CDP ⇌ ADP + CTP | PROTS | - | - | -
ribonucleoside triphosphate reductase CTP | CTP + Reduced thioredoxin → dCTP + H2O + Oxidized thioredoxin | PROTS | - | - | -
dCTP deaminase | dCTP + H + H2O → dUTP + Ammonium | PROTS | - | - | -
dUTP diphosphatase | dUTP + H2O → dUMP + H + Diphosphate | PROTS | - | - | -
5 nucleotidase dUMP | dUMP + H2O → Deoxyuridine + Phosphate | PROTS | - | - | -
deoxyuridine kinase ATPDeoxyuridine | ATP + Deoxyuridine → ADP + dUMP + H | PROTS | - | - | -
thymidylate synthase | dUMP + 5 10 Methylenetetrahydrofolate → 7 8 Dihydrofolate + dTMP | PROTS | - | - | -
dTMP kinase | ATP + dTMP ⇌ ADP + dTDP | PROTS | - | - | -
nucleoside diphosphate kinase ATPdTDP | ATP + dTDP ⇌ ADP + dTTP | PROTS | - | - | -
5 nucleotidase dTMP | dTMP + H2O → Phosphate + Thymidine | PROTS | - | - | -
thymidine kinase ATPthymidine | ATP + Thymidine → ADP + dTMP + H | PROTS | - | - | -
uridylate kinase dUMP | ATP + dUMP ⇌ ADP + dUDP | PROTS | - | - | -
nucleoside diphosphate kinase ATPdUDP | ATP + dUDP ⇌ ADP + dUTP | PROTS | - | - | -
nucleoside diphosphate kinase ATPdCDP | ATP + dCDP ⇌ ADP + dCTP | PROTS | - | - | -
ribonucleoside diphosphate reductase CDP | CDP + Reduced thioredoxin → dCDP + H2O + Oxidized thioredoxin | PROTS | - | - | -
cytidylate kinase dCMP | ATP + dCMP ⇌ ADP + dCDP | PROTS | - | - | -
deoxyadenylate kinase | ATP + dAMP ⇌ ADP + dADP | AUXOS | - | - | -
nucleoside diphosphate kinase ATPdADP | ATP + dADP ⇌ ADP + dATP | AUXOS | - | - | -
deoxyadenylate kinase | ATP + dAMP ⇌ ADP + dADP | PROTS | - | - | -
nucleoside diphosphate kinase ATPdADP | ATP + dADP ⇌ ADP + dATP | PROTS | - | - | -
GTP diphosphohydrolase | GTP + 2 H2O → GMP + 2 H + 2 Phosphate | AUXOS | - | - | -
GTP diphosphohydrolase | GTP + 2 H2O → GMP + 2 H + 2 Phosphate | PROTS | - | - | -
nucleoside diphosphatase ADP | ADP + H2O → AMP + H + Phosphate | AUXOS | - | - | -
nucleoside diphosphatase ADP | ADP + H2O → AMP + H + Phosphate | PROTS | - | - | -
nucleoside diphosphatase GDP | GDP + H2O → GMP + H + Phosphate | AUXOS | - | - | -
nucleoside diphosphatase GDP | GDP + H2O → GMP + H + Phosphate | PROTS | - | - | -
nucleoside diphosphatase GDP Golgi | GDP + H2O → GMP + H + Phosphate | AUXOS | - | - | -
nucleoside diphosphatase GDP Golgi | GDP + H2O → GMP + H + Phosphate | PROTS | - | - | -
nucleoside diphosphatase UDP | H2O + UDP → H + Phosphate + UMP | AUXOS | - | - | -
nucleoside diphosphatase UDP | H2O + UDP → H + Phosphate + UMP | PROTS | - | - | -
nucleoside diphosphate kinase ATPGDP | ATP + GDP ⇌ ADP + GTP | AUXOS | - | - | -
nucleoside diphosphate kinase ATPGDP | ATP + GDP ⇌ ADP + GTP | PROTS | - | - | -
nucleoside diphosphate kinase ATPUDP | ATP + UDP ⇌ ADP + UTP | AUXOS | - | - | -
ribonucleoside triphosphate reductase UTP | Reduced thioredoxin + UTP → dUTP + H2O + Oxidized thioredoxin | AUXOS | - | - | -
UTP diphosphohydrolase | 2 H2O + UTP → 2 H + 2 Phosphate + UMP | AUXOS | - | - | -
nucleoside diphosphate kinase ATPUDP | ATP + UDP ⇌ ADP + UTP | PROTS | - | - | -
ribonucleoside triphosphate reductase UTP | Reduced thioredoxin + UTP → dUTP + H2O + Oxidized thioredoxin | PROTS | - | - | -
UTP diphosphohydrolase | 2 H2O + UTP → 2 H + 2 Phosphate + UMP | PROTS | - | - | -
5 nucleotidase dCMP | dCMP + H2O → Deoxycytidine + Phosphate | AUXOS | - | - | -
deoxycytidine deaminase | Deoxycytidine + H + H2O → Deoxyuridine + Ammonium | AUXOS | - | - | -
5 nucleotidase dCMP | dCMP + H2O → Deoxycytidine + Phosphate | PROTS | - | - | -
deoxycytidine deaminase | Deoxycytidine + H + H2O → Deoxyuridine + Ammonium | PROTS | - | - | -
5 nucleotidase CMP | CMP + H2O → Cytidine + Phosphate | AUXOS | - | - | -
cytidine deaminase | Cytidine + H + H2O → Ammonium + Uridine | AUXOS | - | - | -
cytidine kinase GTP | Cytidine + GTP → CMP + GDP + H | AUXOS | - | - | -
5 nucleotidase CMP | CMP + H2O → Cytidine + Phosphate | PROTS | - | - | -
cytidine deaminase | Cytidine + H + H2O → Ammonium + Uridine | PROTS | - | - | -
cytidine kinase GTP | Cytidine + GTP → CMP + GDP + H | PROTS | - | - | -
5 nucleotidase dAMP | dAMP + H2O → Deoxyadenosine + Phosphate | AUXOS | - | - | -
Deoxyadenosine deaminase | Deoxyadenosine + H + H2O → Deoxyinosine + Ammonium | AUXOS | - | - | -
5 nucleotidase dAMP | dAMP + H2O → Deoxyadenosine + Phosphate | PROTS | - | - | -
Deoxyadenosine deaminase | Deoxyadenosine + H + H2O → Deoxyinosine + Ammonium | PROTS | - | - | -
5 nucleotidase AMP | AMP + H2O → Adenosine + Phosphate | AUXOS | - | - | -
Adenosine deaminase | Adenosine + H + H2O → Inosine + Ammonium | AUXOS | - | - | -
adenosine kinase | Adenosine + ATP → ADP + AMP + H | AUXOS | - | - | -
5 nucleotidase AMP | AMP + H2O → Adenosine + Phosphate | PROTS | - | - | -
Adenosine deaminase | Adenosine + H + H2O → Inosine + Ammonium | PROTS | - | - | -
adenosine kinase | Adenosine + ATP → ADP + AMP + H | PROTS | - | - | -
nucleoside triphosphatase GTP | GTP + H2O → GDP + H + Phosphate | AUXOS | - | - | -
nucleoside triphosphatase GTP | GTP + H2O → GDP + H + Phosphate | PROTS | - | - | -
3 5 cyclic nucleotide phosphodiesterase | 3 5 Cyclic GMP + H2O → GMP + H | AUXOS | - | - | -
3 5 cyclic nucleotide phosphodiesterase | 3 5 Cyclic GMP + H2O → GMP + H | PROTS | - | - | -
ribonucleoside diphosphate reductase ADP | ADP + Reduced thioredoxin → dADP + H2O + Oxidized thioredoxin | AUXOS | - | - | -
ribonucleoside diphosphate reductase ADP | ADP + Reduced thioredoxin → dADP + H2O + Oxidized thioredoxin | PROTS | - | - | -
ribonucleoside diphosphate reductase nuclear | ADP + Reduced thioredoxin → dADP + H2O + Oxidized thioredoxin | AUXOS | - | - | -
ribonucleoside diphosphate reductase nuclear | ADP + Reduced thioredoxin → dADP + H2O + Oxidized thioredoxin | PROTS | - | - | -
ribonucleoside diphosphate reductase GDP | GDP + Reduced thioredoxin → dGDP + H2O + Oxidized thioredoxin | AUXOS | - | - | -
deoxyguanylate kinase dGMPATP | ATP + dGMP ⇌ ADP + dGDP | AUXOS | - | - | -
nucleoside diphosphatase dGDP | dGDP + H2O → dGMP + H + Phosphate | AUXOS | - | - | -
5 nucleotidase dGMP | dGMP + H2O → Deoxyguanosine + Phosphate | AUXOS | - | - | -
nucleoside diphosphate kinase ATPdGDP | ATP + dGDP ⇌ ADP + dGTP | AUXOS | - | - | -
nucleoside triphosphatase dGTP | dGTP + H2O → dGDP + H + Phosphate | AUXOS | - | - | -
ribonucleoside diphosphate reductase GDP | GDP + Reduced thioredoxin → dGDP + H2O + Oxidized thioredoxin | PROTS | - | - | -
deoxyguanylate kinase dGMPATP | ATP + dGMP ⇌ ADP + dGDP | PROTS | - | - | -
nucleoside diphosphatase dGDP | dGDP + H2O → dGMP + H + Phosphate | PROTS | - | - | -
5 nucleotidase dGMP | dGMP + H2O → Deoxyguanosine + Phosphate | PROTS | - | - | -
nucleoside diphosphate kinase ATPdGDP | ATP + dGDP ⇌ ADP + dGTP | PROTS | - | - | -
nucleoside triphosphatase dGTP | dGTP + H2O → dGDP + H + Phosphate | PROTS | - | - | -
ribonucleoside diphosphate reductase GDP nuclear | GDP + Reduced thioredoxin → dGDP + H2O + Oxidized thioredoxin | AUXOS | - | - | -
ribonucleoside diphosphate reductase GDP nuclear | GDP + Reduced thioredoxin → dGDP + H2O + Oxidized thioredoxin | PROTS | - | - | -
ribonucleoside diphosphate reductase CDP nuclear | CDP + Reduced thioredoxin → dCDP + H2O + Oxidized thioredoxin | AUXOS | - | - | -
ribonucleoside diphosphate reductase CDP nuclear | CDP + Reduced thioredoxin → dCDP + H2O + Oxidized thioredoxin | PROTS | - | - | -
ribonucleoside diphosphate reductase UDP | Reduced thioredoxin + UDP → dUDP + H2O + Oxidized thioredoxin | AUXOS | - | - | -
ribonucleoside diphosphate reductase UDP | Reduced thioredoxin + UDP → dUDP + H2O + Oxidized thioredoxin | PROTS | - | - | -
ribonucleoside diphosphate reductase UDP nuclear | Reduced thioredoxin + UDP → dUDP + H2O + Oxidized thioredoxin | AUXOS | - | - | -
uridylate kinase dUMP nuclear | ATP + dUMP ⇌ ADP + dUDP | AUXOS | - | - | -
ribonucleoside diphosphate reductase UDP nuclear | Reduced thioredoxin + UDP → dUDP + H2O + Oxidized thioredoxin | PROTS | - | - | -
uridylate kinase dUMP nuclear | ATP + dUMP ⇌ ADP + dUDP | PROTS | - | - | -
ribonucleoside triphosphate reductase ATP | ATP + Reduced thioredoxin → dATP + H2O + Oxidized thioredoxin | AUXOS | - | - | -
ribonucleoside triphosphate reductase ATP | ATP + Reduced thioredoxin → dATP + H2O + Oxidized thioredoxin | PROTS | - | - | -
ribonucleoside triphosphate reductase GTP | GTP + Reduced thioredoxin → dGTP + H2O + Oxidized thioredoxin | AUXOS | - | - | -
ribonucleoside triphosphate reductase GTP | GTP + Reduced thioredoxin → dGTP + H2O + Oxidized thioredoxin | PROTS | - | - | -

Subsystem: Nucleotide Salvage Pathway